fatty acid beta-oxidation II (peroxisome) in Diaphorobacter nitroreducens
Subsystem of Diaphorobacter-nitroreducens (paromita98/RECONSTRUCTION-OF-GENOME-SCALE-METABOLIC-MODEL), a genome-scale metabolic model of Diaphorobacter nitroreducens. It holds 65 reactions and 8 genes.

- CoA + 3-Oxoadipyl-CoA -> Acetyl-CoA + Succinyl-CoA in the cytosol. Succinyl-CoA:acetyl-CoA C-acyltransferase (EC 2.3.1.9, 2.3.1.16), encoded by NZ_CP016278_1_1199735_1200904 or NZ_CP016278_1_824498_825670.
- Acetyl-CoA + Propionyl-CoA <-> CoA + 2-Methylacetoacetyl-CoA in the cytosol. acetyl-CoA:propanoyl-CoA 2-C-acetyltransferase (EC 2.3.1.9, 2.3.1.16), encoded by NZ_CP016278_1_1199735_1200904 or NZ_CP016278_1_824498_825670.
- Acetyl-CoA + Butyryl-CoA <-> CoA + 3-Oxohexanoyl-CoA in the cytosol. butanoyl-CoA:acetyl-CoA C-butanoyltransferase (EC 2.3.1.9, 2.3.1.16), encoded by NZ_CP016278_1_1199735_1200904 or NZ_CP016278_1_824498_825670.
- NAD + (S)-Hydroxyhexanoyl-CoA <-> H+ + NADH + 3-Oxohexanoyl-CoA in the cytosol. (S)-Hydroxyhexanoyl-CoA:NAD+ oxidoreductase (EC 1.1.1.35), encoded by NZ_CP016278_1_3775333_3777411 or NZ_CP016278_1_683472_685577.
- Acetyl-CoA + Octanoyl-CoA <-> CoA + 3-Oxodecanoyl-CoA in the cytosol. Octanoyl-CoA:acetyl-CoA C-acyltransferase (EC 2.3.1.9, 2.3.1.16), encoded by NZ_CP016278_1_1199735_1200904 or NZ_CP016278_1_824498_825670.
- NAD + (S)-Hydroxydecanoyl-CoA <-> H+ + NADH + 3-Oxodecanoyl-CoA in the cytosol. (S)-Hydroxydecanoyl-CoA:NAD+ oxidoreductase (EC 1.1.1.35), encoded by NZ_CP016278_1_3775333_3777411 or NZ_CP016278_1_683472_685577.
- Acetyl-CoA + Myristoyl-CoA <-> CoA + 3-Oxopalmitoyl-CoA in the cytosol. myristoyl-CoA:acetylCoA C-myristoyltransferase (EC 2.3.1.9, 2.3.1.16), encoded by NZ_CP016278_1_1199735_1200904 or NZ_CP016278_1_824498_825670.
- NAD + (S)-3-Hydroxyhexadecanoyl-CoA <-> H+ + NADH + 3-Oxopalmitoyl-CoA in the cytosol. (S)-3-Hydroxyhexadecanoyl-CoA:NAD+ oxidoreductase (EC 1.1.1.35), encoded by NZ_CP016278_1_3775333_3777411 or NZ_CP016278_1_683472_685577.
- Acetyl-CoA + Decanoyl-CoA <-> CoA + 3-Oxododecanoyl-CoA in the cytosol. Decanoyl-CoA:acetyl-CoA C-acyltransferase (EC 2.3.1.9, 2.3.1.16), encoded by NZ_CP016278_1_1199735_1200904 or NZ_CP016278_1_824498_825670.
- NAD + (S)-3-Hydroxydodecanoyl-CoA <-> H+ + NADH + 3-Oxododecanoyl-CoA in the cytosol. (S)-3-Hydroxydodecanoyl-CoA:NAD+ oxidoreductase (EC 1.1.1.35), encoded by NZ_CP016278_1_3775333_3777411 or NZ_CP016278_1_683472_685577.
- Acetyl-CoA + Hexanoyl-CoA <-> CoA + 3-Oxooctanoyl-CoA in the cytosol. Hexanoyl-CoA:acetyl-CoA C-acyltransferase (EC 2.3.1.9, 2.3.1.16), encoded by NZ_CP016278_1_1199735_1200904 or NZ_CP016278_1_824498_825670.
- NAD + (S)-Hydroxyoctanoyl-CoA <-> H+ + NADH + 3-Oxooctanoyl-CoA in the cytosol. (S)-Hydroxyoctanoyl-CoA:NAD+ oxidoreductase (EC 1.1.1.35), encoded by NZ_CP016278_1_3775333_3777411 or NZ_CP016278_1_683472_685577.
- CoA + Benzoyl acetyl-CoA <-> H+ + Acetyl-CoA + Benzoyl-CoA in the cytosol. rxn03796 (EC 2.3.1.9, 2.3.1.16), encoded by NZ_CP016278_1_1199735_1200904 or NZ_CP016278_1_824498_825670.
- Acetyl-CoA + Acyl-CoA <-> CoA + 3-Oxoacyl-CoA in the cytosol. Acyl-CoA:acetyl-CoA C-acyltransferase (EC 2.3.1.9, 2.3.1.16), encoded by NZ_CP016278_1_1199735_1200904 or NZ_CP016278_1_824498_825670.
- NAD + (S)-3-Hydroxyacyl-CoA <-> H+ + NADH + 3-Oxoacyl-CoA in the cytosol. (3S)-3-Hydroxyacyl-CoA:NAD+ oxidoreductase (EC 1.1.1.35), encoded by NZ_CP016278_1_3775333_3777411 or NZ_CP016278_1_683472_685577.
- Acetyl-CoA + Lauroyl-CoA <-> CoA + 3-Oxotetradecanoyl-CoA in the cytosol. Lauroyl-CoA:acetyl-CoA C-acyltransferase (EC 2.3.1.9, 2.3.1.16), encoded by NZ_CP016278_1_1199735_1200904 or NZ_CP016278_1_824498_825670.
- H+ + NADH + 3-Oxotetradecanoyl-CoA -> NAD + (S)-3-Hydroxytetradecanoyl-CoA in the cytosol. (S)-3-Hydroxytetradecanoyl-CoA:NAD+ oxidoreductase (EC 1.1.1.35), encoded by NZ_CP016278_1_3775333_3777411 or NZ_CP016278_1_683472_685577.
- (S)-3-Hydroxytetradecanoyl-CoA <-> H2O + (2E)-Tetradecenoyl-CoA in the cytosol. (S)-3-Hydroxytetradecanoyl-CoA hydro-lyase (EC 4.2.1.17), encoded by NZ_CP016278_1_3775399_3777378 or NZ_CP016278_1_683529_685577.
- Acetyl-CoA + OPC6-CoA <-> CoA + 3-Oxo-OPC8-CoA in the cytosol. rxn07681 (EC 2.3.1.9, 2.3.1.16), encoded by NZ_CP016278_1_1199735_1200904 or NZ_CP016278_1_824498_825670.
- NAD + 3-Hydroxy-OPC8-CoA <-> H+ + NADH + 3-Oxo-OPC8-CoA in the cytosol. rxn07680 (EC 1.1.1.35), encoded by NZ_CP016278_1_3775333_3777411 or NZ_CP016278_1_683472_685577.
- Acetyl-CoA + OPC4-CoA <-> CoA + 3-Oxo-OPC6-CoA in the cytosol. rxn07685 (EC 2.3.1.9, 2.3.1.16), encoded by NZ_CP016278_1_1199735_1200904 or NZ_CP016278_1_824498_825670.
- NAD + 3-Hydroxy-OPC6-CoA <-> H+ + NADH + 3-Oxo-OPC6-CoA in the cytosol. rxn07684 (EC 1.1.1.35), encoded by NZ_CP016278_1_3775333_3777411 or NZ_CP016278_1_683472_685577.
- Acetyl-CoA + (+)-7-Isojasmonic acid CoA <-> CoA + 3-Oxo-OPC4-CoA in the cytosol. rxn07689 (EC 2.3.1.9, 2.3.1.16), encoded by NZ_CP016278_1_1199735_1200904 or NZ_CP016278_1_824498_825670.
- NAD + 3-Hydroxy-OPC4-CoA <-> H+ + NADH + 3-Oxo-OPC4-CoA in the cytosol. rxn07688 (EC 1.1.1.35), encoded by NZ_CP016278_1_3775333_3777411 or NZ_CP016278_1_683472_685577.
- Acetyl-CoA + (4Z,7Z,10Z,13Z,16Z,19Z)-Docosahexaenoyl-CoA <-> CoA + (6Z,9Z,12Z,15Z,18Z,21Z)-3-Oxotetracosahexa-6,9,12,15,18,21-enoyl-CoA in the cytosol. rxn07727 (EC 2.3.1.9, 2.3.1.16), encoded by NZ_CP016278_1_1199735_1200904 or NZ_CP016278_1_824498_825670.
- Acetyl-CoA + (4Z,7Z,10Z,13Z,16Z)-Docosapentaenoyl-CoA <-> CoA + (6Z,9Z,12Z,15Z,18Z)-3-Oxotetracosapenta-6,9,12,15,18-enoyl-CoA in the cytosol. rxn07743 (EC 2.3.1.9, 2.3.1.16), encoded by NZ_CP016278_1_1199735_1200904 or NZ_CP016278_1_824498_825670.
- CoA + 7-Methyl-3-oxo-6-octenoyl-CoA <-> Acetyl-CoA + 5-Methylhex-4-enoyl-CoA in the cytosol. 7-methyl-3-oxo-6-octenoyl-CoA:acetyl-CoA C-acyltransferase (EC 2.3.1.9, 2.3.1.16), encoded by NZ_CP016278_1_1199735_1200904 or NZ_CP016278_1_824498_825670.
- CoA + 5-Methyl-3-oxo-4-hexenoyl-CoA <-> H+ + Acetyl-CoA + Dimethylacryloyl-CoA in the cytosol. 3-methylcrotonyl-CoA:acetyl-CoA C-acyltransferase (EC 2.3.1.9, 2.3.1.16), encoded by NZ_CP016278_1_1199735_1200904 or NZ_CP016278_1_824498_825670.
- 3-Hydroxyisovaleryl-CoA <-> H2O + H+ + Dimethylacryloyl-CoA in the cytosol. 3-Hydroxyisopentyl-CoA hydro-lyase (EC 4.2.1.17), encoded by NZ_CP016278_1_3775399_3777378 or NZ_CP016278_1_683529_685577.
- NAD + (S)-3-Hydroxybutyryl-CoA <-> H+ + NADH + Acetoacetyl-CoA in the cytosol. (S)-3-Hydroxybutanoyl-CoA:NAD+ oxidoreductase (EC 1.1.1.35), encoded by NZ_CP016278_1_3775333_3777411 or NZ_CP016278_1_683472_685577.
- 3-Hydroxypropanoyl-CoA <-> H2O + Acrylyl-CoA in the cytosol. 3-Hydroxypropionyl-CoA hydro-lyase (EC 4.2.1.17), encoded by NZ_CP016278_1_3775399_3777378 or NZ_CP016278_1_683529_685577.
- (S)-3-Hydroxydodecanoyl-CoA <-> H2O + (2E)-Dodecenoyl-CoA in the cytosol. (S)-3-Hydroxydodecanoyl-CoA hydro-lyase (EC 4.2.1.17), encoded by NZ_CP016278_1_3775399_3777378 or NZ_CP016278_1_683529_685577.
- 2-methyl-3-hydroxy-butyryl-CoA <-> H2O + Tiglyl-CoA in the cytosol. (2S,3S)-3-Hydroxy-2-methylbutanoyl-CoA hydro-liase (EC 4.2.1.17), encoded by NZ_CP016278_1_3775399_3777378 or NZ_CP016278_1_683529_685577.
- H2O + H+ + Tiglyl-CoA <-> 3-Hydroxy-2-methyl-butyryl-CoA in the cytosol. Enoyl-CoA-hydratase-1 (EC 4.2.1.17), encoded by NZ_CP016278_1_3775399_3777378 or NZ_CP016278_1_683529_685577.
- H2O + Methacrylyl-CoA <-> (S)-3-Hydroxyisobutyryl-CoA in the cytosol. (S)-3-Hydroxyisobutyryl-CoA hydro-lyase (EC 4.2.1.17), encoded by NZ_CP016278_1_3775399_3777378 or NZ_CP016278_1_683529_685577.
- (S)-3-Hydroxyhexadecanoyl-CoA <-> H2O + (2E)-Hexadecenoyl-CoA in the cytosol. (S)-3-Hydroxyhexadecanoyl-CoA hydro-lyase (EC 4.2.1.17), encoded by NZ_CP016278_1_3775399_3777378 or NZ_CP016278_1_683529_685577.
- (S)-Hydroxydecanoyl-CoA <-> H2O + (2E)-Decenoyl-CoA in the cytosol. (S)-Hydroxydecanoyl-CoA hydro-lyase (EC 4.2.1.17), encoded by NZ_CP016278_1_3775399_3777378 or NZ_CP016278_1_683529_685577.
- (S)-Hydroxyoctanoyl-CoA <-> H2O + (2E)-Octenoyl-CoA in the cytosol. (S)-Hydroxyoctanoyl-CoA hydro-lyase (EC 4.2.1.17), encoded by NZ_CP016278_1_3775399_3777378 or NZ_CP016278_1_683529_685577.
- (S)-Hydroxyhexanoyl-CoA <-> H2O + (2E)-Hexenoyl-CoA in the cytosol. (S)-Hydroxyhexanoyl-CoA hydro-lyase (EC 4.2.1.17), encoded by NZ_CP016278_1_3775399_3777378 or NZ_CP016278_1_683529_685577.
- NAD + 3alpha,7alpha,24-Trihydroxy-5beta-cholestanoyl-CoA <-> H+ + NADH + 3alpha,7alpha-Dihydroxy-5beta-24-oxocholestanoyl-CoA in the cytosol. 3alpha,7alpha,24-trihydroxy-5beta-cholestanoyl-CoA:NAD+ oxidoreductase (EC 1.1.1.35), encoded by NZ_CP016278_1_3775333_3777411 or NZ_CP016278_1_683472_685577.
- CoA + 3alpha,7alpha-Dihydroxy-5beta-24-oxocholestanoyl-CoA -> Propionyl-CoA + Chenodeoxyglycocholoyl-CoA in the cytosol. acetyl-CoA C-acyltransferase, putative / 3-ketoacyl-CoA thiolase, putative (EC 2.3.1.9, 2.3.1.16), encoded by NZ_CP016278_1_1199735_1200904 or NZ_CP016278_1_824498_825670.
- NAD + 3alpha,7alpha,12alpha,24-Tetrahydroxy-5beta-cholestanoyl-CoA <-> H+ + NADH + 3alpha,7alpha,12alpha-Trihydroxy-5beta-24-oxocholestanoyl-CoA in the cytosol. 3alpha,7alpha,12alpha,24-tetrahydroxy-5beta-cholestanoyl-CoA:NAD+ oxidoreductase (EC 1.1.1.35), encoded by NZ_CP016278_1_3775333_3777411 or NZ_CP016278_1_683472_685577.
- NAD + (24R,25R)-3alpha,7alpha,12alpha,24-Tetrahydroxy-5beta-cholestan-26- oyl-CoA <-> H+ + NADH + 3alpha,7alpha,12alpha-Trihydroxy-5beta-24-oxocholestanoyl-CoA in the cytosol. 3alpha,7alpha,12alpha,24-tetrahydroxy-5beta-cholestanoyl-CoA:NAD+ oxidoreductase (EC 1.1.1.35), encoded by NZ_CP016278_1_3775333_3777411 or NZ_CP016278_1_683472_685577.
- NAD + (Hydroxymethylphenyl)succinyl-CoA <-> H+ + NADH + Benzoylsuccinyl-CoA in the cytosol. (3S)-3-Hydroxyacyl-CoA:NAD+ oxidoreductase (EC 1.1.1.35), encoded by NZ_CP016278_1_3775333_3777411 or NZ_CP016278_1_683472_685577.
- H2O + cis-2-Methyl-5-isopropylhexa-2,5-dienoyl-CoA <-> 3-Hydroxy-2,6-dimethyl-5-methylene-heptanoyl-CoA in the cytosol. cis-2-Methyl-5-isopropylhexa-2,5-dienoyl-CoA hydro-lyase (EC 4.2.1.17), encoded by NZ_CP016278_1_3775399_3777378 or NZ_CP016278_1_683529_685577.
- H2O + trans-2-Methyl-5-isopropylhexa-2,5-dienoyl-CoA <-> 3-Hydroxy-2,6-dimethyl-5-methylene-heptanoyl-CoA in the cytosol. trans-2-Methyl-5-isopropylhexa-2,5-dienoyl-CoA hydro-lyase (EC 4.2.1.17), encoded by NZ_CP016278_1_3775399_3777378 or NZ_CP016278_1_683529_685577.
- H+ + NADH + 3-Oxoadipyl-CoA -> NAD + (3S)-3-Hydroxyadipyl-CoA in the cytosol. (S)-3-hydroxyacyl-CoA:NAD+ oxidoreductase (EC 1.1.1.35), encoded by NZ_CP016278_1_3775333_3777411 or NZ_CP016278_1_683472_685577.
- H2O + 5-Carboxy-2-pentenoyl-CoA <-> H+ + (3S)-3-Hydroxyadipyl-CoA in the cytosol. (3S)-3-hydroxyacyl-CoA hydro-lyase (EC 4.2.1.17), encoded by NZ_CP016278_1_3775399_3777378 or NZ_CP016278_1_683529_685577.
- (S)-3-Hydroxyacyl-CoA <-> H2O + trans-2-Enoyl-CoA in the cytosol. (3S)-3-Hydroxyacyl-CoA hydro-lyase (EC 4.2.1.17), encoded by NZ_CP016278_1_3775399_3777378 or NZ_CP016278_1_683529_685577.
- (R)-3-Hydroxyacyl-CoA <-> H2O + cis-2,3-Dehydroacyl-CoA in the cytosol. (3R)-3-Hydroxyacyl-CoA hydro-lyase (EC 4.2.1.17), encoded by NZ_CP016278_1_3775399_3777378 or NZ_CP016278_1_683529_685577.
- 3-Hydroxy-OPC8-CoA <-> H2O + trans-2-Enoyl-OPC8-CoA in the cytosol. rxn07679 (EC 4.2.1.17), encoded by NZ_CP016278_1_3775399_3777378 or NZ_CP016278_1_683529_685577.
- 3-Hydroxy-OPC6-CoA <-> H2O + trans-2-Enoyl-OPC6-CoA in the cytosol. rxn07683 (EC 4.2.1.17), encoded by NZ_CP016278_1_3775399_3777378 or NZ_CP016278_1_683529_685577.
- 3-Hydroxy-OPC4-CoA <-> H2O + trans-2-Enoyl-OPC4-CoA in the cytosol. rxn07687 (EC 4.2.1.17), encoded by NZ_CP016278_1_3775399_3777378 or NZ_CP016278_1_683529_685577.
- H2O + (2E)-5-Methylhexa-2,4-dienoyl-CoA <-> 3-Hydroxy-5-methylhex-4-enoyl-CoA in the cytosol. 3-hydroxy-5-methylhex-4-enoyl-CoA hydro-lyase (EC 4.2.1.17), encoded by NZ_CP016278_1_3775399_3777378 or NZ_CP016278_1_683529_685577.
- NAD + 3-Hydroxy-5-methylhex-4-enoyl-CoA <-> H+ + NADH + 5-Methyl-3-oxo-4-hexenoyl-CoA in the cytosol. 3-hydroxy-5-methylhex-4-enoyl-CoA:NAD+ oxidoreductase (EC 1.1.1.35), encoded by NZ_CP016278_1_3775333_3777411 or NZ_CP016278_1_683472_685577.
- (S)-3-Hydroxyoctadecanoyl-CoA <-> H2O + (2E)-Octadecenoyl-CoA in the cytosol. 3-hydroxyacyl-CoA dehydratase (3-hydroxyoctadecanoyl-CoA) (EC 4.2.1.17), encoded by NZ_CP016278_1_3775399_3777378 or NZ_CP016278_1_683529_685577.
- NAD + (S)-3-Hydroxyoctadecanoyl-CoA -> H+ + NADH + 3-Oxostearoyl-CoA in the cytosol. 3-hydroxyacyl-CoA dehydrogenase (3-oxooctadecanoyl-CoA) (EC 1.1.1.35), encoded by NZ_CP016278_1_3775333_3777411 or NZ_CP016278_1_683472_685577.
- CoA + 3-Oxostearoyl-CoA -> H+ + Acetyl-CoA + Palmitoyl-CoA in the cytosol. 3-ketoacyl-CoA thiolase (EC 2.3.1.9, 2.3.1.16), encoded by NZ_CP016278_1_1199735_1200904 or NZ_CP016278_1_824498_825670.
- O2 + Palmitoyl-CoA -> H2O2 + (2E)-Hexadecenoyl-CoA in the cytosol. acyl-CoA oxidase (hexadecanoyl-CoA), peroxisomal (EC 1.3.3.6), encoded by NZ_CP016278_1_375256_374084.
- H+ + O2 + strcoa -> H2O2 + (2E)-Octadecenoyl-CoA in the cytosol. acyl-CoA oxidase (octadecanoyl-CoA), peroxisomal (EC 1.3.3.6), encoded by NZ_CP016278_1_375256_374084.
- O2 + Myristoyl-CoA -> H2O2 + (2E)-Tetradecenoyl-CoA in the cytosol. acyl-CoA oxidase (EC 1.3.3.6), encoded by NZ_CP016278_1_375256_374084.
- O2 + Lauroyl-CoA -> H2O2 + (2E)-Dodecenoyl-CoA in the cytosol. acyl-CoA oxidase (dodecanoyl-CoA), peroxisomal (EC 1.3.3.6), encoded by NZ_CP016278_1_375256_374084.
- O2 + Decanoyl-CoA -> H2O2 + (2E)-Decenoyl-CoA in the cytosol. acyl-CoA oxidase (decanoyl-CoA), peroxisomal (EC 1.3.3.6), encoded by NZ_CP016278_1_375256_374084.
- H2O + H+ + Methacrylyl-CoA <-> 3-Hydroxyisobutyryl-CoA in the cytosol. Enoyl-CoA hydratase (EC 4.2.1.17), encoded by NZ_CP016278_1_3775399_3777378 or NZ_CP016278_1_683529_685577.
- NAD + (2R)-3-hydroxy-2-methylpropanoate <-> H+ + NADH + (2S)-2-methyl-3-oxopropanoate in the cytosol. 3-Hydroxy-2-methylpropanoate:NAD+ oxidoreductase (EC 1.1.1.35), encoded by NZ_CP016278_1_3775333_3777411 or NZ_CP016278_1_683472_685577 or NZ_CP016278_1_1116333_1117208.